Transport, periplasmatic in Escherichia coli DEC8D (part 3 of 6)
Subsystem of AGORA2 Escherichia coli DEC8D, a genome-scale metabolic model of Escherichia coli DEC8D, version 2.01. It holds 1149 reactions.

376. cerivastatin-M1-glucuronide diffusion extracellular to periplasm (CVM1GLUCtex)
   cerivastatin-M1-glucuronide [extracellular space] <=> cerivastatin-M1-glucuronide [periplasm]

377. Glucuronate transport in via proton symport cerivastatin-M1-glucuronide, periplasmatic (CVM1GLUCt2pp)
   cerivastatin-M1-glucuronide [periplasm] + H+ [periplasm] => cerivastatin-M1-glucuronide [cytosol] + H+ [cytosol]

378. cerivastatin-M23-glucuronide diffusion extracellular to periplasm (CVM23GLUCtex)
   cerivastatin-M23-glucuronide [extracellular space] <=> cerivastatin-M23-glucuronide [periplasm]

379. Glucuronate transport in via proton symport cerivastatin-M23-glucuronide, periplasmatic (CVM23GLUCt2pp)
   cerivastatin-M23-glucuronide [periplasm] + H+ [periplasm] => cerivastatin-M23-glucuronide [cytosol] + H+ [cytosol]

380. Cyanate diffusion extracellular to periplasm (CYNTtex)
   Cyanate [extracellular space] <=> Cyanate [periplasm]

381. Cyanate transport via proton symport, periplasmatic (CYNTt2pp)
   Cyanate [periplasm] + H+ [periplasm] => Cyanate [cytosol] + H+ [cytosol]

382. Cytidine diffusion extracellular to periplasm (CYTDtex)
   Cytidine [extracellular space] <=> Cytidine [periplasm]

383. cytidine transport in via proton symport, periplasmatic (CYTDt2pp)
   Cytidine [periplasm] + H+ [periplasm] => Cytidine [cytosol] + H+ [cytosol]

384. Cytidine Transport in via Sodium Symport, periplasmatic (CYTDt4pp)
   Cytidine [periplasm] + Sodium [periplasm] => Cytidine [cytosol] + Sodium [cytosol]

385. Clonazepam diffusion extracellular to periplasm (CZPtex)
   Clonazepam [extracellular space] <=> Clonazepam [periplasm]

386. Deaminated Amiodarone Glucuronide (M14) diffusion extracellular to periplasm (DAA_GLCtex)
   Deaminated Amiodarone Glucuronide (M14) [extracellular space] <=> Deaminated Amiodarone Glucuronide (M14) [periplasm]

387. Glucuronate transport in via proton symport Deaminated Amiodarone Glucuronide (M14), periplasmatic (DAA_GLCt2pp)
   Deaminated Amiodarone Glucuronide (M14) [periplasm] + H+ [periplasm] => Deaminated Amiodarone Glucuronide (M14) [cytosol] + H+ [cytosol]

388. beta-glucuronidase reaction product export Deaminated Amiodarone (M5), periplasmatic (DAAtepp)
   Deaminated Amiodarone (M5) [cytosol] => Deaminated Amiodarone (M5) [periplasm]

389. Deaminated Amiodarone (M5) diffusion extracellular to periplasm (DAAtex)
   Deaminated Amiodarone (M5) [extracellular space] <=> Deaminated Amiodarone (M5) [periplasm]

390. 2-deoxyadenosine diffusion extracellular to periplasm (DAD_2tex)
   2-deoxyadenosine [extracellular space] <=> 2-deoxyadenosine [periplasm]

391. deoxyadenosine transport in via proton symport reversible, periplasmatic (DADNt2rpp)
   2-deoxyadenosine [periplasm] + H+ [periplasm] <=> 2-deoxyadenosine [cytosol] + H+ [cytosol]

392. Diclofenac Acyl Glucuronide diffusion extracellular to periplasm (DCF_GLCtex)
   Diclofenac Acyl Glucuronide [extracellular space] <=> Diclofenac Acyl Glucuronide [periplasm]

393. Glucuronate transport in via proton symport Diclofenac Acyl Glucuronide, periplasmatic (DCF_GLCt2pp)
   Diclofenac Acyl Glucuronide [periplasm] + H+ [periplasm] => Diclofenac Acyl Glucuronide [cytosol] + H+ [cytosol]

394. beta-glucuronidase reaction product export Diclofenac, periplasmatic (DCFtepp)
   Diclofenac [cytosol] => Diclofenac [periplasm]

395. Diclofenac diffusion extracellular to periplasm (DCFtex)
   Diclofenac [extracellular space] <=> Diclofenac [periplasm]

396. deoxycholic acid diffusion extracellular to periplasm (DCHACtex)
   deoxycholic acid [extracellular space] <=> deoxycholic acid [periplasm]

397. Deoxycytidine diffusion extracellular to periplasm (DCYTtex)
   Deoxycytidine [extracellular space] <=> Deoxycytidine [periplasm]

398. deoxycytidine transport in via proton symport reversible, periplasmatic (DCYTt2rpp)
   Deoxycytidine [periplasm] + H+ [periplasm] <=> Deoxycytidine [cytosol] + H+ [cytosol]

399. Di-N-Desethylamiodarone Glucuronide Conjugate (DDEA_Glc)  diffusion extracellular to periplasm (DDEA_GLCtex)
   Di-N-Desethylamiodarone Glucuronide Conjugate (DDEA_Glc) [extracellular space] <=> Di-N-Desethylamiodarone Glucuronide Conjugate (DDEA_Glc) [periplasm]

400. Glucuronate transport in via proton symport Di-N-Desethylamiodarone Glucuronide Conjugate (DDEA_Glc), periplasmatic (DDEA_GLCt2pp)
   Di-N-Desethylamiodarone Glucuronide Conjugate (DDEA_Glc) [periplasm] + H+ [periplasm] => Di-N-Desethylamiodarone Glucuronide Conjugate (DDEA_Glc) [cytosol] + H+ [cytosol]

401. beta-glucuronidase reaction product export Di-N-Desethylamiodarone (DDEA), periplasmatic (DDEAtepp)
   Di-N-Desethylamiodarone (DDEA) [cytosol] => Di-N-Desethylamiodarone (DDEA) [periplasm]

402. Di-N-Desethylamiodarone (DDEA)  diffusion extracellular to periplasm (DDEAtex)
   Di-N-Desethylamiodarone (DDEA) [extracellular space] <=> Di-N-Desethylamiodarone (DDEA) [periplasm]

403. Desmethylastemozole Glucuronide diffusion extracellular to periplasm (DES_ASTZL_GLCtex)
   Desmethylastemozole Glucuronide [extracellular space] <=> Desmethylastemozole Glucuronide [periplasm]

404. Glucuronate transport in via proton symport Desmethylastemozole Glucuronide, periplasmatic (DES_ASTZL_GLCt2pp)
   Desmethylastemozole Glucuronide [periplasm] + H+ [periplasm] => Desmethylastemozole Glucuronide [cytosol] + H+ [cytosol]

405. beta-glucuronidase reaction product export Desmethylastemizole, periplasmatic (DES_ASTZLtepp)
   Desmethylastemizole [cytosol] => Desmethylastemizole [periplasm]

406. Desmethylastemizole diffusion extracellular to periplasm (DES_ASTZLtex)
   Desmethylastemizole [extracellular space] <=> Desmethylastemizole [periplasm]

407. Gemcitabine diffusion extracellular to periplasm (DFDCYTDtex)
   Gemcitabine [extracellular space] <=> Gemcitabine [periplasm]

408. Cytidine Deaminase (Gemcitabine), periplasmatic (DFDCYTDDepp)
   Gemcitabine + H2O + H+ => 2,2-Difluorodeoxyuridine + Ammonium  (periplasm)

409. 2,2-Difluorodeoxyuridine diffusion extracellular to periplasm (DFDURItex)
   2,2-Difluorodeoxyuridine [extracellular space] <=> 2,2-Difluorodeoxyuridine [periplasm]

410. glycochenodeoxycholate diffusion extracellular to periplasm (DGCHOLtex)
   glycochenodeoxycholate [extracellular space] <=> glycochenodeoxycholate [periplasm]

411. Deoxyguanosine diffusion extracellular to periplasm (DGSNtex)
   Deoxyguanosine [extracellular space] <=> Deoxyguanosine [periplasm]

412. deoxyguanosine transport in via proton symport, periplasmatic (DGSNt2pp)
   Deoxyguanosine [periplasm] + H+ [periplasm] => Deoxyguanosine [cytosol] + H+ [cytosol]

413. 5,6-Dihydro-5-fluorouracil diffusion extracellular to periplasm (DH5FURAtex)
   5,6-Dihydro-5-fluorouracil [extracellular space] <=> 5,6-Dihydro-5-fluorouracil [periplasm]

414. 5,6-Dihydro 5-Fluoro Uracil Transport via Faciliated Diffusion, periplasmatic (DH5FURAtpp)
   5,6-Dihydro-5-fluorouracil [periplasm] <=> 5,6-Dihydro-5-fluorouracil [cytosol]

415. 2,3-dihydroxicinnamic acid diffusion extracellular to periplasm (DHCINNMtex)
   2,3-dihydroxicinnamic acid [extracellular space] <=> 2,3-dihydroxicinnamic acid [periplasm]

416. 2,3-dihydroxicinnamic acid transport in via proton symport reversible, periplasmatic (DHCINNMt2rpp)
   2,3-dihydroxicinnamic acid [periplasm] + H+ [periplasm] <=> 2,3-dihydroxicinnamic acid [cytosol] + H+ [cytosol]

417. 3-(2,3-Dihydroxyphenyl)propanoate diffusion extracellular to periplasm (DHPPPNtex)
   3-(2,3-Dihydroxyphenyl)propanoate [extracellular space] <=> 3-(2,3-Dihydroxyphenyl)propanoate [periplasm]

418. 3-(2,3-Dihydroxyphenyl)propanoate transport in via proton symport reversible, periplasmatic (DHPPPNt2rpp)
   3-(2,3-Dihydroxyphenyl)propanoate [periplasm] + H+ [periplasm] <=> 3-(2,3-Dihydroxyphenyl)propanoate [cytosol] + H+ [cytosol]

419. Digoxin 16-Glucuronide diffusion extracellular to periplasm (DIGOXIN_GLCtex)
   Digoxin 16-Glucuronide [extracellular space] <=> Digoxin 16-Glucuronide [periplasm]

420. Glucuronate transport in via proton symport Digoxin 16-Glucuronide, periplasmatic (DIGOXIN_GLCt2pp)
   Digoxin 16-Glucuronide [periplasm] + H+ [periplasm] => Digoxin 16-Glucuronide [cytosol] + H+ [cytosol]

421. beta-glucuronidase reaction product export Digoxin, periplasmatic (DIGOXINtepp)
   Digoxin [cytosol] => Digoxin [periplasm]

422. Digoxin diffusion extracellular to periplasm (DIGOXINtex)
   Digoxin [extracellular space] <=> Digoxin [periplasm]

423. Deoxyinosine diffusion extracellular to periplasm (DINtex)
   Deoxyinosine [extracellular space] <=> Deoxyinosine [periplasm]

424. deoxyinosine transport in via proton symport, periplasmatic (DINSt2pp)
   Deoxyinosine [periplasm] + H+ [periplasm] => Deoxyinosine [cytosol] + H+ [cytosol]

425. Deleobuvir Glucuronide diffusion extracellular to periplasm (DLB_GLCtex)
   Deleobuvir Glucuronide [extracellular space] <=> Deleobuvir Glucuronide [periplasm]

426. Glucuronate transport in via proton symport Deleobuvir Glucuronide, periplasmatic (DLB_GLCt2pp)
   Deleobuvir Glucuronide [periplasm] + H+ [periplasm] => Deleobuvir Glucuronide [cytosol] + H+ [cytosol]

427. beta-glucuronidase reaction product export Deleobuvir, periplasmatic (DLBtepp)
   Deleobuvir [cytosol] => Deleobuvir [periplasm]

428. Deleobuvir diffusion extracellular to periplasm (DLBtex)
   Deleobuvir [extracellular space] <=> Deleobuvir [periplasm]

429. Dimethylamine diffusion extracellular to periplasm (DMAtex)
   Dimethylamine [extracellular space] <=> Dimethylamine [periplasm]

430. Dimethylamine transport via proton symport, reversible, periplasmatic (DMAt2rpp)
   Dimethylamine [periplasm] + H+ [periplasm] <=> Dimethylamine [cytosol] + H+ [cytosol]

431. Dimethyl sulfoxide diffusion extracellular to periplasm (DMSOtex)
   Dimethyl sulfoxide [extracellular space] <=> Dimethyl sulfoxide [periplasm]

432. Dimethyl sulfide diffusion extracellular to periplasm (DMStex)
   Dimethyl sulfide [extracellular space] <=> Dimethyl sulfide [periplasm]

433. beta-glucuronidase reaction product export 5-O-Desmethyl Donepezil, periplasmatic (DNPZ_5DEStepp)
   5-O-Desmethyl Donepezil [cytosol] => 5-O-Desmethyl Donepezil [periplasm]

434. 5-O-Desmethyl Donepezil diffusion extracellular to periplasm (DNPZ_5DEStex)
   5-O-Desmethyl Donepezil [extracellular space] <=> 5-O-Desmethyl Donepezil [periplasm]

435. beta-glucuronidase reaction product export 6-O-Desmethyldonepezil, periplasmatic (DNPZ_6DEStepp)
   6-O-Desmethyldonepezil [cytosol] => 6-O-Desmethyldonepezil [periplasm]

436. 6-O-Desmethyldonepezil diffusion extracellular to periplasm (DNPZ_6DEStex)
   6-O-Desmethyldonepezil [extracellular space] <=> 6-O-Desmethyldonepezil [periplasm]

437. Donepezil Metabolite M11 diffusion extracellular to periplasm (DNPZ_M11tex)
   Donepezil Metabolite M11 [extracellular space] <=> Donepezil Metabolite M11 [periplasm]

438. Glucuronate transport in via proton symport Donepezil Metabolite M11, periplasmatic (DNPZ_M11t2pp)
   Donepezil Metabolite M11 [periplasm] + H+ [periplasm] => Donepezil Metabolite M11 [cytosol] + H+ [cytosol]

439. Donepezil Metabolite M12 diffusion extracellular to periplasm (DNPZ_M12tex)
   Donepezil Metabolite M12 [extracellular space] <=> Donepezil Metabolite M12 [periplasm]

440. Glucuronate transport in via proton symport Donepezil Metabolite M12, periplasmatic (DNPZ_M12t2pp)
   Donepezil Metabolite M12 [periplasm] + H+ [periplasm] => Donepezil Metabolite M12 [cytosol] + H+ [cytosol]

441. Donepezil Metabolite M13 diffusion extracellular to periplasm (DNPZ_M13tex)
   Donepezil Metabolite M13 [extracellular space] <=> Donepezil Metabolite M13 [periplasm]

442. Glucuronate transport in via proton symport Donepezil Metabolite M13, periplasmatic (DNPZ_M13t2pp)
   Donepezil Metabolite M13 [periplasm] + H+ [periplasm] => Donepezil Metabolite M13 [cytosol] + H+ [cytosol]

443. Donepezil Metabolite M14 diffusion extracellular to periplasm (DNPZ_M14tex)
   Donepezil Metabolite M14 [extracellular space] <=> Donepezil Metabolite M14 [periplasm]

444. Glucuronate transport in via proton symport Donepezil Metabolite M14, periplasmatic (DNPZ_M14t2pp)
   Donepezil Metabolite M14 [periplasm] + H+ [periplasm] => Donepezil Metabolite M14 [cytosol] + H+ [cytosol]

445. beta-glucuronidase reaction product export Donepezil Metabolite M9, periplasmatic (DNPZ_M9tepp)
   Donepezil Metabolite M9 [cytosol] => Donepezil Metabolite M9 [periplasm]

446. Donepezil Metabolite M9 diffusion extracellular to periplasm (DNPZ_M9tex)
   Donepezil Metabolite M9 [extracellular space] <=> Donepezil Metabolite M9 [periplasm]

447. Etravarine Dihydroxylated Glucuronide diffusion extracellular to periplasm (DOH_ETR_GLCtex)
   Etravarine Dihydroxylated Glucuronide [extracellular space] <=> Etravarine Dihydroxylated Glucuronide [periplasm]

448. Glucuronate transport in via proton symport Etravarine Dihydroxylated Glucuronide, periplasmatic (DOH_ETR_GLCt2pp)
   Etravarine Dihydroxylated Glucuronide [periplasm] + H+ [periplasm] => Etravarine Dihydroxylated Glucuronide [cytosol] + H+ [cytosol]

449. beta-glucuronidase reaction product export Etravarine Dihydroxylated (M4  M5  M6), periplasmatic (DOH_ETRtepp)
   Etravarine Dihydroxylated (M4, M5, M6) [cytosol] => Etravarine Dihydroxylated (M4, M5, M6) [periplasm]

450. Etravarine Dihydroxylated (M4, M5, M6) diffusion extracellular to periplasm (DOH_ETRtex)
   Etravarine Dihydroxylated (M4, M5, M6) [extracellular space] <=> Etravarine Dihydroxylated (M4, M5, M6) [periplasm]

451. Dihydroxyvoriconazole Glucuronide diffusion extracellular to periplasm (DOH_VCZ_GLCtex)
   Dihydroxyvoriconazole Glucuronide [extracellular space] <=> Dihydroxyvoriconazole Glucuronide [periplasm]

452. Glucuronate transport in via proton symport Dihydroxyvoriconazole Glucuronide, periplasmatic (DOH_VCZ_GLCt2pp)
   Dihydroxyvoriconazole Glucuronide [periplasm] + H+ [periplasm] => Dihydroxyvoriconazole Glucuronide [cytosol] + H+ [cytosol]

453. beta-glucuronidase reaction product export Dihydroxyvoriconazole, periplasmatic (DOH_VCZtepp)
   Dihydroxyvoriconazole [cytosol] => Dihydroxyvoriconazole [periplasm]

454. Dihydroxyvoriconazole diffusion extracellular to periplasm (DOH_VCZtex)
   Dihydroxyvoriconazole [extracellular space] <=> Dihydroxyvoriconazole [periplasm]

455. 2-deoxy-D-ribose diffusion extracellular to periplasm (DRIBtex)
   2-deoxy-D-ribose [extracellular space] <=> 2-deoxy-D-ribose [periplasm]

456. Deoxyribose transport via ABC system, periplasmatic (DRIBabcpp)
   ATP [cytosol] + 2-deoxy-D-ribose [periplasm] + H2O [cytosol] => ADP [cytosol] + 2-deoxy-D-ribose [cytosol] + H+ [cytosol] + phosphate [cytosol]

457. Deoxyuridine diffusion extracellular to periplasm (DURItex)
   Deoxyuridine [extracellular space] <=> Deoxyuridine [periplasm]

458. deoxyuridine transport in via proton symport, periplasmatic (DURIt2pp)
   Deoxyuridine [periplasm] + H+ [periplasm] => Deoxyuridine [cytosol] + H+ [cytosol]

459. Dextrorphan O-Glucuronide diffusion extracellular to periplasm (DXO_GLCtex)
   Dextrorphan O-Glucuronide [extracellular space] <=> Dextrorphan O-Glucuronide [periplasm]

460. Glucuronate transport in via proton symport Dextrorphan O-Glucuronide, periplasmatic (DXO_GLCt2pp)
   Dextrorphan O-Glucuronide [periplasm] + H+ [periplasm] => Dextrorphan O-Glucuronide [cytosol] + H+ [cytosol]

461. beta-glucuronidase reaction product export Dextrorphan, periplasmatic (DXOtepp)
   Dextrorphan [cytosol] => Dextrorphan [periplasm]

462. Dextrorphan diffusion extracellular to periplasm (DXOtex)
   Dextrorphan [extracellular space] <=> Dextrorphan [periplasm]

463. Efavirenz Glucuronide diffusion extracellular to periplasm (EFV_GLCtex)
   Efavirenz Glucuronide [extracellular space] <=> Efavirenz Glucuronide [periplasm]

464. Glucuronate transport in via proton symport Efavirenz Glucuronide, periplasmatic (EFV_GLCt2pp)
   Efavirenz Glucuronide [periplasm] + H+ [periplasm] => Efavirenz Glucuronide [cytosol] + H+ [cytosol]

465. beta-glucuronidase reaction product export Efavirenz, periplasmatic (EFVtepp)
   Efavirenz [cytosol] => Efavirenz [periplasm]

466. Efavirenz diffusion extracellular to periplasm (EFVtex)
   Efavirenz [extracellular space] <=> Efavirenz [periplasm]

467. Eltrombopag Glucuronide (M2) diffusion extracellular to periplasm (ELTR_GLCtex)
   Eltrombopag Glucuronide (M2) [extracellular space] <=> Eltrombopag Glucuronide (M2) [periplasm]

468. Glucuronate transport in via proton symport Eltrombopag Glucuronide (M2), periplasmatic (ELTR_GLCt2pp)
   Eltrombopag Glucuronide (M2) [periplasm] + H+ [periplasm] => Eltrombopag Glucuronide (M2) [cytosol] + H+ [cytosol]

469. Eltrombopag M3 (Glucuronide Conjugate) diffusion extracellular to periplasm (ELTR_M3tex)
   Eltrombopag M3 (Glucuronide Conjugate) [extracellular space] <=> Eltrombopag M3 (Glucuronide Conjugate) [periplasm]

470. Glucuronate transport in via proton symport Eltrombopag M3 (Glucuronide Conjugate), periplasmatic (ELTR_M3t2pp)
   Eltrombopag M3 (Glucuronide Conjugate) [periplasm] + H+ [periplasm] => Eltrombopag M3 (Glucuronide Conjugate) [cytosol] + H+ [cytosol]

471. Eltrombopag M4 (Glucuronide Conjugate) diffusion extracellular to periplasm (ELTR_M4tex)
   Eltrombopag M4 (Glucuronide Conjugate) [extracellular space] <=> Eltrombopag M4 (Glucuronide Conjugate) [periplasm]

472. Glucuronate transport in via proton symport Eltrombopag M4 (Glucuronide Conjugate), periplasmatic (ELTR_M4t2pp)
   Eltrombopag M4 (Glucuronide Conjugate) [periplasm] + H+ [periplasm] => Eltrombopag M4 (Glucuronide Conjugate) [cytosol] + H+ [cytosol]

473. beta-glucuronidase reaction product export Eltrombopag, periplasmatic (ELTRtepp)
   Eltrombopag [cytosol] => Eltrombopag [periplasm]

474. Eltrombopag diffusion extracellular to periplasm (ELTRtex)
   Eltrombopag [extracellular space] <=> Eltrombopag [periplasm]

475. 17beta-estradiol 3-glucosiduronic acid diffusion extracellular to periplasm (ESTRADIOLGLCtex)
   17beta-estradiol 3-glucosiduronic acid [extracellular space] <=> 17beta-estradiol 3-glucosiduronic acid [periplasm]

476. Glucuronate transport in via proton symport estradiol-17-glucuronide, periplasmatic (ESTRADIOLGLCt2ipp)
   17beta-estradiol 3-glucosiduronic acid [periplasm] + H+ [periplasm] => 17beta-estradiol 3-glucosiduronic acid [cytosol] + H+ [cytosol]

477. beta-glucuronidase reaction product export estradiol, periplasmatic (ESTRADIOLtepp)
   Estradiol c [cytosol] => Estradiol c [periplasm]

478. estradiol diffusion extracellular to periplasm (ESTRADIOLtex)
   Estradiol c [extracellular space] <=> Estradiol c [periplasm]

479. 16-Glucuronide-estriol diffusion extracellular to periplasm (ESTRIOLGLCtex)
   16-Glucuronide-estriol [extracellular space] <=> 16-Glucuronide-estriol [periplasm]

480. Glucuronate transport in via proton symport estriol-16-glucuronide, periplasmatic (ESTRIOLGLCt2pp)
   16-Glucuronide-estriol [periplasm] + H+ [periplasm] => 16-Glucuronide-estriol [cytosol] + H+ [cytosol]

481. beta-glucuronidase reaction product export estriol, periplasmatic (ESTRIOLtepp)
   Estriol c [cytosol] => Estriol c [periplasm]

482. estriol diffusion extracellular to periplasm (ESTRIOLtex)
   Estriol c [extracellular space] <=> Estriol c [periplasm]

483. estrone 3-glucosiduronic acid diffusion extracellular to periplasm (ESTRONEGLCtex)
   estrone 3-glucosiduronic acid [extracellular space] <=> estrone 3-glucosiduronic acid [periplasm]

484. Glucuronate transport in via proton symport Estrone-3-glucuronide, periplasmatic (ESTRONEGLCt2pp)
   estrone 3-glucosiduronic acid [periplasm] + H+ [periplasm] => estrone 3-glucosiduronic acid [cytosol] + H+ [cytosol]

485. estrone diffusion extracellular to periplasm (ESTRONEtex)
   Estrone cytosol [extracellular space] <=> Estrone cytosol [periplasm]

486. beta-glucuronidase reaction product export estrone, periplasmatic (ESTRONEtpp)
   Estrone cytosol [cytosol] => Estrone cytosol [periplasm]

487. etha[c] diffusion extracellular to periplasm (ETHAtex)
   Ethanolamine [extracellular space] <=> Ethanolamine [periplasm]

488. Ethanolamine transport in via proton symport, periplasmatic (ETHAt2pp)
   Ethanolamine [periplasm] + H+ [periplasm] => Ethanolamine [cytosol] + H+ [cytosol]

489. ethanesulfonate diffusion extracellular to periplasm (ETHSO3tex)
   ethanesulfonate [extracellular space] <=> ethanesulfonate [periplasm]

490. ethanesulfonate transport via ABC system, periplasmatic (ETHSO3abcpp)
   ATP [cytosol] + ethanesulfonate [periplasm] + H2O [cytosol] => ADP [cytosol] + ethanesulfonate [cytosol] + H+ [cytosol] + phosphate [cytosol]

491. ethanol diffusion extracellular to periplasm (ETOHtex)
   Ethanol [extracellular space] <=> Ethanol [periplasm]

492. ethanol reversible transport via proton symport, periplasmatic (ETOHt2rpp)
   Ethanol [periplasm] + H+ [periplasm] <=> Ethanol [cytosol] + H+ [cytosol]

493. Ezetimibe Glucuronide diffusion extracellular to periplasm (EZTMB_GLCtex)
   Ezetimibe Glucuronide [extracellular space] <=> Ezetimibe Glucuronide [periplasm]

494. Glucuronate transport in via proton symport Ezetimibe Glucuronide, periplasmatic (EZTMB_GLCt2pp)
   Ezetimibe Glucuronide [periplasm] + H+ [periplasm] => Ezetimibe Glucuronide [cytosol] + H+ [cytosol]

495. beta-glucuronidase reaction product export Ezetimibe, periplasmatic (EZTMBtepp)
   Ezetimibe [cytosol] => Ezetimibe [periplasm]

496. Ezetimibe diffusion extracellular to periplasm (EZTMBtex)
   Ezetimibe [extracellular space] <=> Ezetimibe [periplasm]

497. formaldehyde diffusion extracellular to periplasm (FALDtex)
   formaldehyde [extracellular space] <=> formaldehyde [periplasm]

498. Free Diffusion, periplasmatic (r1421pp)
   formaldehyde [periplasm] <=> formaldehyde [cytosol]

499. 5-Fluorocytosine diffusion extracellular to periplasm (FCSNtex)
   5-Fluorocytosine [extracellular space] <=> 5-Fluorocytosine [periplasm]

500. 5-fluorocytosine transport via Faciliated Diffusion, periplasmatic (FCSNtpp)
   5-Fluorocytosine [periplasm] <=> 5-Fluorocytosine [cytosol]

501. Fe2+ diffusion extracellular to periplasm (FE2tex)
   Fe2+ [extracellular space] <=> Fe2+ [periplasm]

502. iron (II) transport via ABC system, periplasmatic (FE2abcpp)
   ATP [cytosol] + Fe2+ [periplasm] + H2O [cytosol] => ADP [cytosol] + Fe2+ [cytosol] + H+ [cytosol] + phosphate [cytosol]

503. Fe3+ diffusion extracellular to periplasm (FE3tex)
   Fe3+ [extracellular space] <=> Fe3+ [periplasm]

504. iron (III) transport via ABC system, periplasmatic (FE3abcpp), EC 3.6.3.30
   ATP [cytosol] + Fe3+ [periplasm] + H2O [cytosol] => ADP [cytosol] + Fe3+ [cytosol] + H+ [cytosol] + phosphate [cytosol]

505. iron III transport, periplasmatic (FE3t4pp)
   Fe3+ [periplasm] => Fe3+ [cytosol]

506. Ferrichrome diffusion extracellular to periplasm (FECRMtex)
   Ferrichrome [extracellular space] <=> Ferrichrome [periplasm]

507. Ferrichrome transport via ABC module, periplasmatic (FECRMabcpp), EC 3.6.3.34
   ATP [cytosol] + Ferrichrome [periplasm] + H2O [cytosol] => ADP [cytosol] + Ferrichrome [cytosol] + H+ [cytosol] + phosphate [cytosol]

508. Folate secretion, periplasmatic (FOLtepp)
   Folate [cytosol] => Folate [periplasm]

509. Folate diffusion extracellular to periplasm (FOLtex)
   Folate [extracellular space] <=> Folate [periplasm]

510. Formate diffusion extracellular to periplasm (FORtex)
   Formate [extracellular space] <=> Formate [periplasm]

511. formate transport in via proton symport, periplasmatic (FORt2rpp)
   Formate [periplasm] + H+ [periplasm] <=> Formate [cytosol] + H+ [cytosol]

512. D-Fructuronate diffusion extracellular to periplasm (FRUURtex)
   D-Fructuronate [extracellular space] <=> D-Fructuronate [periplasm]

513. D-fructuronate transport via proton symport, reversible, periplasmatic (FRUURt2rpp)
   D-Fructuronate [periplasm] + H+ [periplasm] <=> D-Fructuronate [cytosol] + H+ [cytosol]

514. D-Fructose diffusion extracellular to periplasm (FRUtex)
   D-Fructose [extracellular space] <=> D-Fructose [periplasm]

515. D-fructose transport via PEP:Pyr PTS, periplasmatic (FRUptspp)
   D-Fructose [periplasm] + Phosphoenolpyruvate [cytosol] => D-Fructose 1-phosphate [cytosol] + Pyruvate [cytosol]

516. L-Fucose 1-phosphate diffusion extracellular to periplasm (FUC1P_Ltex)
   L-Fucose 1-phosphate [extracellular space] <=> L-Fucose 1-phosphate [periplasm]

517. Fucose 1-phosphate transport via phosphate antiport, periplasmatic (F1PPtpp)
   L-Fucose 1-phosphate [periplasm] + 2 phosphate [cytosol] <=> L-Fucose 1-phosphate [cytosol] + 2 phosphate [periplasm]

518. Fumarate diffusion extracellular to periplasm (FUMtex)
   Fumarate [extracellular space] <=> Fumarate [periplasm]

519. Fumarate transport via proton symport (2 H), periplasmatic (FUMt2_2pp)
   Fumarate [periplasm] + 2 H+ [periplasm] => Fumarate [cytosol] + 2 H+ [cytosol]

520. Fumarate transport via diffusion, periplasmatic (FUMtpp)
   Fumarate [cytosol] <=> Fumarate [periplasm]

521. fumarate irreversible transport via symport, periplasmatic (FUMt2pp)
   Fumarate [periplasm] + H+ [periplasm] => Fumarate [cytosol] + H+ [cytosol]

522. fluvstatin-glucuronide diffusion extracellular to periplasm (FVSGLUCtex)
   fluvstatin-glucuronide [extracellular space] <=> fluvstatin-glucuronide [periplasm]

523. Glucuronate transport in via proton symport fluvstatin-glucuronide, periplasmatic (FVSGLUCt2pp)
   fluvstatin-glucuronide [periplasm] + H+ [periplasm] => fluvstatin-glucuronide [cytosol] + H+ [cytosol]

524. des-isopropyl-dihydro-fluvastatin-tetranor-glucuronide diffusion extracellular to periplasm (FVSTETGLUtex)
   des-isopropyl-dihydro-fluvastatin-tetranor-glucuronide [extracellular space] <=> des-isopropyl-dihydro-fluvastatin-tetranor-glucuronide [periplasm]

525. Glucuronate transport in via proton symport des-isopropyl-dihydro-fluvastatin-tetranor-glucuronide, periplasmatic (FVSTETGLUt2pp)
   des-isopropyl-dihydro-fluvastatin-tetranor-glucuronide [periplasm] + H+ [periplasm] => des-isopropyl-dihydro-fluvastatin-tetranor-glucuronide [cytosol] + H+ [cytosol]

526. beta-glucuronidase reaction product export des-isopropyl-dihydro-fluvastatin-tetranor, periplasmatic (FVSTETtepp)
   des-isopropyl-dihydro-fluvastatin-tetranor [cytosol] => des-isopropyl-dihydro-fluvastatin-tetranor [periplasm]

527. des-isopropyl-dihydro-fluvastatin-tetranor diffusion extracellular to periplasm (FVSTETtex)
   des-isopropyl-dihydro-fluvastatin-tetranor [extracellular space] <=> des-isopropyl-dihydro-fluvastatin-tetranor [periplasm]

528. beta-glucuronidase reaction product export fluvastatin, periplasmatic (FVStepp)
   fluvastatin [cytosol] => fluvastatin [periplasm]

529. fluvastatin diffusion extracellular to periplasm (FVStex)
   fluvastatin [extracellular space] <=> fluvastatin [periplasm]

530. D-Glucose 6-phosphate diffusion extracellular to periplasm (G6Ptex)
   D-Glucose 6-phosphate [extracellular space] <=> D-Glucose 6-phosphate [periplasm]

531. Glucose-6-phosphate transport via phosphate antiport, periplasmatic (G6Pt6_2pp)
   D-Glucose 6-phosphate [periplasm] + 2 phosphate [cytosol] => D-Glucose 6-phosphate [cytosol] + 2 phosphate [periplasm]

532. D-Galactonate diffusion extracellular to periplasm (GALCTN_Dtex)
   D-Galactonate [extracellular space] <=> D-Galactonate [periplasm]

533. D-galactonate transport via proton symport, reversible, periplasmatic (GALCTNt2rpp)
   D-Galactonate [periplasm] + H+ [periplasm] <=> D-Galactonate [cytosol] + H+ [cytosol]

534. D-Galactarate diffusion extracellular to periplasm (GALCT_Dtex)
   D-Galactarate [extracellular space] <=> D-Galactarate [periplasm]

535. galactarate transport in via proton symport, periplasmatic (GALACtpp)
   D-Galactarate [periplasm] + H+ [periplasm] <=> D-Galactarate [cytosol] + H+ [cytosol]

536. galactitol diffusion extracellular to periplasm (GALTtex)
   galactitol [extracellular space] <=> galactitol [periplasm]

537. Galactitol transport via PEP:Pyr PTS, periplasmatic (GALTptspp)
   galactitol [periplasm] + Phosphoenolpyruvate [cytosol] => Galactitol 1-phosphate [cytosol] + Pyruvate [cytosol]

538. galacturonate transport in via proton symport, periplasmatic (GALURt2rpp)
   D-Galacturonate [cytosol] + H+ [cytosol] <=> D-Galacturonate [periplasm] + H+ [periplasm]

539. D-Galacturonate diffusion extracellular to periplasm (GALURtex)
   D-Galacturonate [extracellular space] <=> D-Galacturonate [periplasm]

540. D-Galactose diffusion extracellular to periplasm (GALtex)
   D-Galactose [extracellular space] <=> D-Galactose [periplasm]

541. D-galactose transport via ABC system, periplasmatic (GALabcpp), EC 3.6.3.17
   ATP [cytosol] + D-Galactose [periplasm] + H2O [cytosol] => ADP [cytosol] + D-Galactose [cytosol] + H+ [cytosol] + phosphate [cytosol]

542. Galactose Transport (Uniport), periplasmatic (GALt1rpp)
   D-Galactose [periplasm] <=> D-Galactose [cytosol]

543. D-Galactose Transport via Proton Symport, periplasmatic (GALt2_2ipp)
   D-Galactose [periplasm] + 2 H+ [periplasm] => D-Galactose [cytosol] + 2 H+ [cytosol]

544. D-Glucosamine diffusion extracellular to periplasm (GAMtex)
   D-Glucosamine [extracellular space] <=> D-Glucosamine [periplasm]

545. D-glucosamine transport via PEP:Pyr PTS, periplasmatic (GAMptspp)
   D-Glucosamine [periplasm] + Phosphoenolpyruvate [cytosol] => D-Glucosamine 6-phosphate [cytosol] + Pyruvate [cytosol]

546. gamma-butyrobetaine transport, periplasmatic (GBBTNtpp)
   gamma-butyrobetaine [cytosol] => gamma-butyrobetaine [periplasm]

547. Glycocholate diffusion extracellular to periplasm (GCHOLAtex)
   glycocholate [extracellular space] <=> glycocholate [periplasm]

548. glucuronide-conjugate of 3-methoxy-acetaminophen diffusion extracellular to periplasm (GLC3MEACPtex)
   glucuronide-conjugate of 3-methoxy-acetaminophen [extracellular space] <=> glucuronide-conjugate of 3-methoxy-acetaminophen [periplasm]

549. Glucuronate transport in via proton symport glucuronide-conjugate of 3-methoxy-acetaminophen, periplasmatic (GLC3MEACPt2pp)
   glucuronide-conjugate of 3-methoxy-acetaminophen [periplasm] + H+ [periplasm] => glucuronide-conjugate of 3-methoxy-acetaminophen [cytosol] + H+ [cytosol]

550. D-gluconate diffusion extracellular to periplasm (GLCNtex)
   D-gluconate [extracellular space] <=> D-gluconate [periplasm]

551. D-gluconate transport via proton symport, reversible, periplasmatic (GLCNt2rpp)
   D-gluconate [periplasm] + H+ [periplasm] <=> D-gluconate [cytosol] + H+ [cytosol]

552. D-glucarate(2-) diffusion extracellular to periplasm (GLCRtex)
   D-glucarate(2-) [extracellular space] <=> D-glucarate(2-) [periplasm]

553. glucarate transport in via proton symport, periplasmatic (GLCRt2pp)
   D-glucarate(2-) [periplasm] + H+ [periplasm] <=> D-glucarate(2-) [cytosol] + H+ [cytosol]

554. D-glucuronate diffusion extracellular to periplasm (GLCURtex)
   D-glucuronate [extracellular space] <=> D-glucuronate [periplasm]

555. glucuronate transport in via proton symport, periplasmatic (GLCURt2rpp)
   D-glucuronate [periplasm] + H+ [periplasm] <=> D-glucuronate [cytosol] + H+ [cytosol]

556. D-glucose diffusion extracellular to periplasm (GLC_Dtex)
   D-glucose [extracellular space] <=> D-glucose [periplasm]

557. D-glucose transport via ABC system, periplasmatic (GLCabcpp), EC 3.6.3.17
   ATP [cytosol] + D-glucose [periplasm] + H2O [cytosol] => ADP [cytosol] + D-glucose [cytosol] + H+ [cytosol] + phosphate [cytosol]

558. D-glucose transport via PEP:Pyr PTS, periplasmatic (GLCptspp)
   D-glucose [periplasm] + Phosphoenolpyruvate [cytosol] => D-Glucose 6-phosphate [cytosol] + Pyruvate [cytosol]

559. L-glutamine diffusion extracellular to periplasm (GLN_Ltex)
   L-glutamine [extracellular space] <=> L-glutamine [periplasm]

560. L-glutamine transport via ABC system, periplasmatic (GLNabcpp), EC 3.6.3.21
   ATP [cytosol] + L-glutamine [periplasm] + H2O [cytosol] => ADP [cytosol] + L-glutamine [cytosol] + H+ [cytosol] + phosphate [cytosol]

561. L-glutamine reversible transport via proton symport, periplasmatic (GLNt2rpp)
   L-glutamine [periplasm] + H+ [periplasm] <=> L-glutamine [cytosol] + H+ [cytosol]

562. Galantamine Glucuronide diffusion extracellular to periplasm (GLTMN_GLCtex)
   Galantamine Glucuronide [extracellular space] <=> Galantamine Glucuronide [periplasm]

563. Glucuronate transport in via proton symport Galantamine Glucuronide, periplasmatic (GLTMN_GLCt2pp)
   Galantamine Glucuronide [periplasm] + H+ [periplasm] => Galantamine Glucuronide [cytosol] + H+ [cytosol]

564. beta-glucuronidase reaction product export Galantamine, periplasmatic (GLTMNtepp)
   Galantamine [cytosol] => Galantamine [periplasm]

565. Galantamine diffusion extracellular to periplasm (GLTMNtex)
   Galantamine [extracellular space] <=> Galantamine [periplasm]

566. L-glutamate diffusion extracellular to periplasm (GLU_Ltex)
   L-glutamate [extracellular space] <=> L-glutamate [periplasm]

567. L-glutamate transport via ABC system, periplasmatic (GLUabcpp), EC 3.6.3.21
   ATP [cytosol] + L-glutamate [periplasm] + H2O [cytosol] => ADP [cytosol] + L-glutamate [cytosol] + H+ [cytosol] + phosphate [cytosol]

568. L-glutamate transport in via proton symport, periplasmatic (GLUt2pp)
   L-glutamate [periplasm] + H+ [periplasm] => L-glutamate [cytosol] + H+ [cytosol]

569. Major Facilitator (Mfs) Tcdb:2.A.18.6.3, periplasmatic (r1144pp)
   L-glutamate [periplasm] + Sodium [periplasm] => L-glutamate [cytosol] + Sodium [cytosol]

570. Glycyl-L-asparagine diffusion extracellular to periplasm (GLYASNtex)
   Glycyl-L-asparagine [extracellular space] <=> Glycyl-L-asparagine [periplasm]

571. Glycyl-L-asparagine transport via ABC system, periplasmatic (GLYASNabcpp)
   ATP [cytosol] + Glycyl-L-asparagine [periplasm] + H2O [cytosol] => ADP [cytosol] + Glycyl-L-asparagine [cytosol] + H+ [cytosol] + phosphate [cytosol]

572. Glycyl-L-aspartate diffusion extracellular to periplasm (GLYASPtex)
   Glycyl-L-aspartate [extracellular space] <=> Glycyl-L-aspartate [periplasm]

573. Glycyl-L-aspartate transport via ABC system, periplasmatic (GLYASPabcpp)
   ATP [cytosol] + Glycyl-L-aspartate [periplasm] + H2O [cytosol] => ADP [cytosol] + Glycyl-L-aspartate [cytosol] + H+ [cytosol] + phosphate [cytosol]